Cardiolipin Biosynthesis CL(22:5(7Z,10Z,13Z,16Z,19Z)/18:2(9Z,12Z)/14:0/22:5(4Z,7Z,10Z,13Z,16Z)) (SMP0243415)

Organism: Homo sapiens
Category: Metabolite Pathway / Metabolic

Reactions among these elements:
1. Dihydroxyacetone phosphate + NADH => Glycerol 3-phosphate + NAD; enzyme: Glycerol-3-phosphate dehydrogenase [NAD(+)], cytoplasmic (GPD1)
2. Clupanodonoyl-CoA + Glycerol 3-phosphate => Coenzyme A + LysoPA(22:5(7Z,10Z,13Z,16Z,19Z)/0:0); enzyme: Glycerol-3-phosphate acyltransferase (GPAM)
3. LysoPA(22:5(7Z,10Z,13Z,16Z,19Z)/0:0) + Linoleoyl-CoA => PA(22:5(7Z,10Z,13Z,16Z,19Z)/18:2(9Z,12Z)) + Coenzyme A; enzyme: 1-Acyl-sn-glycerol-3-phosphate acyltransferase epsilon (AGPAT5)
4. Cytidine triphosphate + PA(22:5(7Z,10Z,13Z,16Z,19Z)/18:2(9Z,12Z)) => Pyrophosphate + CDP-DG(22:5(7Z,10Z,13Z,16Z,19Z)/18:2(9Z,12Z)); enzyme: Phosphatidate cytidylyltransferase 2 (CDS2)
5. CDP-DG(22:5(7Z,10Z,13Z,16Z,19Z)/18:2(9Z,12Z)) + Glycerol 3-phosphate => PGP(22:5(7Z,10Z,13Z,16Z,19Z)/18:2(9Z,12Z)) + Cytidine monophosphate; enzyme: CDP-diacylglycerol--glycerol-3-phosphate 3-phosphatidyltransferase, mitochondrial (PGS1)

Proteins:
Glycerol-3-phosphate dehydrogenase [NAD(+)], cytoplasmic (GPD1, P21695); 1-Acyl-sn-glycerol-3-phosphate acyltransferase epsilon (AGPAT5, Q9NUQ2); Phosphatidate cytidylyltransferase 2 (CDS2, O95674); CDP-diacylglycerol--glycerol-3-phosphate 3-phosphatidyltransferase, mitochondrial (PGS1, Q32NB8); Phosphatidylglycerophosphatase and protein-tyrosine phosphatase 1 (PTPMT1, Q8WUK0); Cardiolipin synthase (CRLS1, Q9UJA2); Glycerol-3-phosphate acyltransferase

Genes in the diagram:
GPAM

Metabolites:
CDP-DG(22:5(7Z,10Z,13Z,16Z,19Z)/18:2(9Z,12Z)); Clupanodonoyl-CoA; Coenzyme A; Cytidine monophosphate; Cytidine triphosphate; Dihydroxyacetone phosphate; Glycerol 3-phosphate; Hydrogen Ion; Linoleoyl-CoA; LysoPA(22:5(7Z,10Z,13Z,16Z,19Z)/0:0); NAD; NADH; PA(22:5(7Z,10Z,13Z,16Z,19Z)/18:2(9Z,12Z)); PG(16:0/16:0); PGP(22:5(7Z,10Z,13Z,16Z,19Z)/18:2(9Z,12Z)); Phosphate; Pyrophosphate; Water

Summary:
Cardiolipin (CL) is an important component of the inner mitochondrial membrane where it constitutes about 20% of the total lipid composition. It is essential for the optimal function of numerous enzymes that are involved in mitochondrial energy metabolism (Wikipedia). Cardiolipin biosynthesis occurs mainly in the mitochondria, but there also exists an alternative synthesis route for CDP-diacylglycerol that takes place in the endoplasmic reticulum. This second route may supplement this pathway. All membrane-localized enzymes are coloured dark green in the image. First, dihydroxyacetone phosphate (or glycerone phosphate) from glycolysis is used by the cytosolic enzyme glycerol-3-phosphate dehydrogenase [NAD(+)] to synthesize sn-glycerol 3-phosphate. Second, the mitochondrial outer membrane enzyme glycerol-3-phosphate acyltransferase esterifies an acyl-group to the sn-1 position of sn-glycerol 3-phosphate to form 1-acyl-sn-glycerol 3-phosphate (lysophosphatidic acid or LPA). Third, the enzyme 1-acyl-sn-glycerol-3-phosphate acyltransferase converts LPA into phosphatidic acid (PA or 1,2-diacyl-sn-glycerol 3-phosphate) by esterifying an acyl-group to the sn-2 position of the glycerol backbone. PA is then transferred to the inner mitochondrial membrane to continue cardiolipin synthesis. Fourth, magnesium-dependent phosphatidate cytidylyltransferase catalyzes the conversion of PA into CDP-diacylglycerol. Fifth, CDP-diacylglycerol--glycerol-3-phosphate 3-phosphatidyltransferase synthesizes phosphatidylglycerophosphate (PGP). Sixth, phosphatidylglycerophosphatase and protein-tyrosine phosphatase dephosphorylates PGP to form phosphatidylglycerol (PG). Last, cardiolipin synthase catalyzes the synthesis of cardiolipin by transferring a phosphatidyl group from a second CDP-diacylglycerol to PG. It requires a divalent metal cation cofactor.

References:
PMID 16678169, PMID 21173190, PMID 22409430, PMID 18238778, PMID 16460752, PMID 24549054, PMID 7772607, PMID 14702039, PMID 17974005